Pyruvate metabolism in Erysipelotrichaceae bacterium 3 1 53 (metagenomic species pangenome msp_0278)
Subsystem of Gut microbiome atlas model msp_0278, a genome-scale metabolic model of Erysipelotrichaceae bacterium 3 1 53 (metagenomic species pangenome msp_0278). It holds 11 reactions.
The model file names no subsystems; reactions are grouped by the subsystem or pathway that their identifiers have in BiGG, VMH, KEGG or MetaCyc, so a group may be only a fragment of its pathway.

1. ATP:pyruvate,orthophosphate phosphotransferase (rxn00151), EC 2.7.9.1
   PPi + AMP + Phosphoenolpyruvate => ATP + Phosphate + Pyruvate + H+  (cytosol)

2. Acetyl-CoA:formate C-acetyltransferase (rxn00157), EC 2.3.1.54
   CoA + Pyruvate => Acetyl-CoA + Formate  (cytosol)

3. Acetyl-CoA:propanoate CoA-transferase (rxn00677), EC 2.8.3.1
   Acetyl-CoA + Propionate <=> Acetate + Propionyl-CoA  (cytosol)

4. (S)-Malate:NADP+ oxidoreductase(oxaloacetate-decarboxylating) (rxn00159), EC 1.1.1.38, 1.1.1.39, 1.1.1.40, 4.1.1.3
   NAD + L-Malate <=> NADH + CO2 + Pyruvate  (cytosol)

5. (S)-Malate:NADP+ oxidoreductase(oxaloacetate-decarboxylating) (rxn00161), EC 1.1.1.38, 1.1.1.39, 1.1.1.40, 4.1.1.3
   NADP + L-Malate <=> NADPH + CO2 + Pyruvate  (cytosol)

6. (R)-Lactate:NAD+ oxidoreductase (rxn00500), EC 1.1.1.28
   NADH + Pyruvate + H+ => NAD + D-Lactate  (cytosol)

7. Oxaloacetate carboxy-lyase (rxn00162), EC 4.1.1.3
   Oxaloacetate + H+ => CO2 + Pyruvate  (cytosol)

8. S-(2-Hydroxyacyl)glutathione hydrolase (rxn01274), EC 3.1.2.6
   H2O + (R)-S-Lactoylglutathione => GSH + H+ + D-Lactate  (cytosol)

9. NTP:pyruvate O2-phosphotransferase (rxn01667), EC 2.7.1.40
   Phosphoenolpyruvate + NDP => Pyruvate + NTP  (cytosol)

10. (R)-S-Lactoylglutathione methylglyoxal-lyase (isomerizing) (rxn01834), EC 4.4.1.5
   (R)-S-Lactoylglutathione => GSH + 2-Oxopropanal  (cytosol)

11. (R)-Lactaldehyde:NAD+ oxidoreductase (rxn01831), EC 1.1.1.78, 1.1.1.79, 1.1.1.21
   NADH + H+ + 2-Oxopropanal => NAD + D-Lactaldehyde  (cytosol)